546275.3 (emmamglass/ProbioticsAndWomensHealth): genome-scale metabolic model of Fusobacterium periodonticum ATCC 33693
File 546275.3.sbml in the GitHub repository emmamglass/ProbioticsAndWomensHealth.

The model has 874 reactions, 966 metabolites and 602 genes. Metabolites by compartment: cytosol 915, extracellular 51.
The model file names no subsystems; reactions are grouped by the subsystem or pathway that their identifiers have in BiGG, VMH, KEGG or MetaCyc, so a group may be only a fragment of its pathway.

Subsystems (reactions, genes):
- Reactions with no subsystem: 78, 70
- Purine metabolism: 56, 58
- Exchange and demand reactions: 52, 0
- Transport: 44, 0
- Porphyrin and chlorophyll metabolism: 38, 39
- Fatty acid biosynthesis: 32, 10
- Pyrimidine metabolism: 27, 34
- Glycolysis / Gluconeogenesis: 26, 26
- Cysteine and methionine metabolism: 24, 25
- Arginine and proline metabolism: 18, 16
- Lipopolysaccharide biosynthesis: 17, 22
- Valine, leucine and isoleucine biosynthesis: 17, 9
- Amino sugar and nucleotide sugar metabolism: 16, 15
- One carbon pool by folate: 16, 12
- Glycine, serine and threonine metabolism: 16, 19
- Phenylalanine, tyrosine and tryptophan biosynthesis: 16, 16
- Glycerophospholipid metabolism: 14, 15
- Pantothenate and CoA biosynthesis: 14, 11
- Folate biosynthesis: 13, 10
- Alanine, aspartate and glutamate metabolism: 12, 14
- Nicotinate and nicotinamide metabolism: 11, 13
- Terpenoid backbone biosynthesis: 11, 9
- Starch and sucrose metabolism: 10, 9
- Galactose metabolism: 10, 5
- Pentose phosphate pathway: 9, 11
- Riboflavin metabolism: 9, 8
- Valine, leucine and isoleucine degradation: 9, 5
- Vitamin B6 metabolism: 8, 4
- Lysine degradation: 8, 8
- Fatty Acid Degradation: 7, 7
- Propanoate metabolism: 7, 9
- Thiamine metabolism: 7, 8
- Biotin metabolism: 7, 7
- Limonene and pinene degradation: 7, 4
- Ubiquinone and other terpenoid-quinone biosynthesis: 7, 8
- Pyruvate metabolism: 7, 13
- Selenocompound metabolism: 7, 15
- Histidine metabolism: 7, 8
- Glyoxylate and dicarboxylate metabolism: 6, 6
- Tryptophan metabolism: 6, 9
- Phenylalanine metabolism: 6, 10
- Lysine biosynthesis: 6, 13
- Peptidoglycan biosynthesis: 6, 8
- Glucosinolate biosynthesis: 6, 1
- Glycerolipid metabolism: 6, 6
- Methane metabolism: 5, 6
- Fructose and mannose metabolism: 5, 8
- Nitrogen metabolism: 5, 8
- Drug metabolism - other enzymes: 5, 5
- Streptomycin biosynthesis: 5, 9
- Aminobenzoate degradation: 4, 7
- D-Arginine and D-ornithine metabolism: 4, 4
- Sulfur metabolism: 4, 5
- Benzoate degradation: 4, 4
- Glutathione metabolism: 4, 6
- Ascorbate and aldarate metabolism: 4, 4
- Chloroalkane and chloroalkene degradation: 4, 3
- D-Glutamine and D-glutamate metabolism: 4, 6
- fatty acid beta-oxidation II (peroxisome): 3, 4
- Butanoate metabolism: 3, 5
- Sphingolipid metabolism: 3, 3
- Citrate cycle (TCA cycle): 3, 4
- Monoterpenoid biosynthesis: 3, 1
- beta-Alanine metabolism: 3, 3
- D-Alanine metabolism: 2, 3
- Butirosin and neomycin biosynthesis: 2, 4
- Tyrosine metabolism: 2, 2
- Caprolactam degradation: 2, 3
- Carbon fixation in photosynthetic organisms: 2, 3
- Arachidonic acid metabolism: 2, 2
- Aminoacyl-tRNA biosynthesis: 2, 3
- Styrene degradation: 2, 4
- Taurine and hypotaurine metabolism: 2, 2
- Carotenoid biosynthesis: 2, 2
- Toluene degradation: 2, 1
- Pentose and glucuronate interconversions: 2, 2
- pyoverdine I biosynthesis: 2, 0
- superpathway of gibberellin biosynthesis: 2, 0
- Fatty acid elongation: 1, 1
- Carbon fixation pathways in prokaryotes: 1, 2
- Kdo transfer to lipid IVA III (Chlamydia): 1, 3
- superpathway of seleno-compound metabolism: 1, 3
- glycerol degradation V: 1, 3
- superpathway of (Kdo)2-lipid A biosynthesis: 1, 1
- trehalose degradation I (low osmolarity): 1, 1
- Biosynthesis of ansamycins: 1, 2
- N-Glycan biosynthesis: 1, 2
- C5-Branched dibasic acid metabolism: 1, 1
- molybdenum cofactor biosynthesis: 1, 2
- citrate lyase activation: 1, 2
- Retinol metabolism: 1, 1
- Phenylpropanoid biosynthesis: 1, 1
- Fluorobenzoate degradation: 1, 1
- Chlorocyclohexane and chlorobenzene degradation: 1, 1
- enterobacterial common antigen biosynthesis: 1, 1
- acetyl-CoA fermentation to butanoate II: 1, 1
- Biosynthesis of unsaturated fatty acids: 1, 1
- Polyketide sugar unit biosynthesis: 1, 1
- Inositol phosphate metabolism: 1, 1
- Steroid degradation: 1, 1
- Steroid hormone biosynthesis: 1, 1
- L-lysine fermentation to acetate and butanoate: 1, 0
- L-methionine biosynthesis IV (archaea): 1, 0
- pyrimidine deoxyribonucleotides de novo biosynthesis II: 1, 0
- nitrogen fixation II (flavodoxin): 1, 0
- Diterpenoid biosynthesis: 1, 0
- oxalate degradation I: 1, 0
- nitrite-dependent anaerobic methane oxidation: 1, 0
- iron reduction and absorption: 1, 0
- gibberellin biosynthesis IV (Gibberella fujikuroi): 1, 0
- hydrogen production I: 1, 0
- C4 photosynthetic carbon assimilation cycle, NAD-ME type: 1, 0
- nitrogen fixation I (ferredoxin): 1, 0

Biomass reaction Biomass Reaction: 0.4 Protein biosynthesis + 0.15 RNA transcription + 0.05 DNA replication + 0.05 Lipid + 0.2 Cofactor Pool + 20 H2O + 20 ATP => Biomass + 20 ADP + 20 Phosphate